AGORA2 Acinetobacter radioresistens DSM 6976: Valine, leucine, and isoleucine metabolism
Organism: Acinetobacter radioresistens DSM 6976
39 reactions and 61 genes.

1. 3-hydroxyisobutyryl-CoA hydrolase (3HBCOAHL), EC 3.1.2.4
   (S)-3-Hydroxyisobutyryl-CoA + H2O → 3-hydroxy-2-methylpropanoate + CoA + H+  (cytosol)
   Genes: (F939_RS08670 or F939_RS09765) or (F939_RS09765 or F939_RS08670)
   MetaNetX MNXR32754

2. 3 hydroxyisobutyrate dehydrogenase (HIBD), EC 1.1.1.31
   3-hydroxy-2-methylpropanoate + NAD+ → 2-methyl-3-oxopropanoate + H+ + NADH  (cytosol)
   Genes: (WP_005026091.1 or F939_RS10285 or F939_RS09785 or WP_005025914.1) or (F939_RS01620 or F939_RS06100 or WP_005023851.1 or F939_RS04015 or WP_005024829.1) or (WP_005025914.1 or F939_RS09785 or WP_005026091.1 or F939_RS10285)
   MetaNetX MNXR2960

3. methylmalonate-semialdehyde dehydrogenase (MMSAD1), EC 1.2.1.27
   2-methyl-3-oxopropanoate + CoA + NAD+ → CO2 + NADH + Propanoyl-CoA  (cytosol)
   Genes: F939_RS09790
   MetaNetX MNXR3609

4. acyl-CoA dehydrogenase (Isobutiryl-CoA) (ACOADH2), EC 1.3.8.1
   2 isobutyryl-CoA(4-) + O2 → 2 2-Methylprop-2-enoyl-CoA + 2 H2O  (cytosol)
   Genes: F939_RS09995 or F939_RS10040 or WP_005025492.1 or F939_RS08395 or F939_RS09775
   MetaNetX MNXR428

5. 2-Methylpropanoyl-coa[c]:(acceptor) 2,3-oxidoreductase (IBCOAMPO), EC 1.3.8.1, 1.3.8.7, 1.3.99.12
   FAD + isobutyryl-CoA(4-) ⇌ 2-Methylprop-2-enoyl-CoA + FADH2  (cytosol)
   Genes: F939_RS09190
   MetaNetX MNXR81485

6. L-2-aminohexanedioate:L-cysteine:L-valine ligase (AMP-forming, valine-inverting) (AHCVL)
   L-2-aminoadipate(1-) + 3 ATP + L-cysteine + H2O + L-valine ⇌ 3 AMP + delta(L-2-Aminoadipyl)-L-cysteinyl-D-valine + 3 H+ + 3 Diphosphate  (cytosol)
   Genes: WP_005024030.1

7. dihydroxy-acid dehydratase (2,3-dihydroxy-3-methylbutanoate) (DHAD1), EC 4.2.1.9
   (R)-2,3-Dihydroxy-3-methylbutanoate → 3-methyl-2-oxobutanoate + H2O  (cytosol)
   Genes: 981334.4.1438.peg
   MetaNetX MNXR68691

8. 3-methyl-2-oxobutanoate synthase (3MOBS), EC 2.3.3.13, 4.1.3.12
   3-Carboxy-3-hydroxy-4-methylpentanoate + CoA + H+ ⇌ 3-methyl-2-oxobutanoate + Acetyl-CoA + H2O  (cytosol)
   Genes: 981334.4.418.peg
   MetaNetX MNXR3135

9. Valine Transaminase (VALTA), EC 2.6.1.42, 2.6.1.6
   2-Oxoglutarate + L-valine ⇌ 3-methyl-2-oxobutanoate + L-glutamate  (cytosol)
   Genes: 981334.4.379_18.peg
   KEGG R01214; MetaNetX MNXR96230

10. Isoleucine Transaminase (ILETA), EC 2.6.1.42
   2-Oxoglutarate + L-isoleucine ⇌ 3-methyl-2-oxopentanoate + L-glutamate  (cytosol)
   Genes: 981334.4.379_18.peg
   Rhea 24804; KEGG R02199; MetaNetX MNXR96228

11. 2-oxoisovalerate dehydrogenase (acylating; 3-methyl-2-oxopentanoate) (OIVD3), EC 1.2.1.25
   3-methyl-2-oxopentanoate + CoA + NAD+ → 2-methylbutanoyl-CoA(4-) + CO2 + NADH  (cytosol)
   MetaNetX MNXR79602

12. (S)-2-methylbutanoyl-coa[c]:acceptor 2,3-oxidoreductase (2MECOAOX), EC 1.3.8.1, 1.3.8.7, 1.3.99.12
   2-methylbutanoyl-CoA(4-) + FAD ⇌ 2-methylcrotonoyl-CoA(4-) + FADH2  (cytosol)
   Genes: F939_RS09190
   MetaNetX MNXR81481

13. (S)-2-methylbutanoyl-CoA:oxygen 2,3-oxidoreductase (ACOAD20), EC 1.3.8.1
   2 2-methylbutanoyl-CoA(4-) + O2 → 2 2-methylcrotonoyl-CoA(4-) + 2 H2O  (cytosol)
   Genes: (F939_RS12470 or F939_RS05810 or F939_RS11440 or F939_RS09460 or F939_RS10015 or F939_RS11890) or (F939_RS10040 or F939_RS09995 or F939_RS09775 or F939_RS08395 or WP_005025492.1)
   MetaNetX MNXR79601

14. Leucine Transaminase (LEUTA), EC 2.6.1.42, 2.6.1.6, 2.6.1.67
   2-Oxoglutarate + L-leucine ⇌ 4-methyl-2-oxopentanoate + L-glutamate  (cytosol)
   Genes: 981334.4.379_18.peg
   Rhea 18324; KEGG R01090; MetaNetX MNXR96229

15. 2-oxoisovalerate dehydrogenase (acylating; 4-methyl-2-oxopentaoate) (OIVD1r), EC 1.2.1.25
   4-methyl-2-oxopentanoate + CoA + NAD+ ⇌ CO2 + Isovaleryl-CoA + NADH  (cytosol)
   MetaNetX MNXR3955

16. 3-Methylbutanoyl-CoA:(acceptor) 2,3-oxidoreductase (ACOAD8), EC 1.3.8.4
   FAD + Isovaleryl-CoA ⇌ 3-methylbut-2-enoyl-CoA(4-) + FADH2  (cytosol)
   Genes: WP_005024866.1 or F939_RS06215
   MetaNetX MNXR81484

17. Methylcrotonyl-CoA carboxylase (MCCCr), EC 6.4.1.4
   3-methylbut-2-enoyl-CoA(4-) + ATP + Bicarbonate ⇌ trans-3-methylglutaconyl-CoA(5-) + ADP + H+ + phosphate  (cytosol)
   Genes: F939_RS06200 or (unknown gene and F939_RS06210)
   MetaNetX MNXR3438

18. (S)-3-Hydroxy-3-methylglutaryl-CoA hydro-lyase (MGCOAH), EC 4.2.1.18
   Hydroxymethylglutaryl-CoA ⇌ trans-3-methylglutaconyl-CoA(5-) + H2O  (cytosol)
   Genes: F939_RS06205 or F939_RS06205
   MetaNetX MNXR3519

19. (2R,3S)-3-methylmalate:NAD+ oxidoreductase (IPMD2)
   D-erythro-3-Methylmalate + NAD+ → 2-Oxobutanoate + CO2 + NADH  (cytosol)
   Genes: 981334.4.474.peg

20. (S)-2-Aceto-2-hydroxybutanoate pyruvate-lyase (carboxylating) (ACHBPL), EC 2.2.1.6
   2-Oxobutanoate + Hydroxy ethyl Thiamin diphosphate ⇌ (S)-2-Aceto-2-hydroxybutanoate + Thiamine diphosphate  (cytosol)
   Genes: 981334.4.350_7.peg or 981334.4.351_6.peg
   MetaNetX MNXR79679

21. (S)-2-Aceto-2-hydroxybutanoate isomerase (2AHBUTI), EC 1.1.1.86, 5.4.99.3
   (S)-2-Aceto-2-hydroxybutanoate ⇌ (R)-3-Hydroxy-3-methyl-2-oxopentanoate  (cytosol)
   Genes: (WP_005016389.1 or F939_RS02855) or (WP_005016389.1 or F939_RS02855)
   MetaNetX MNXR76597

22. (R)-2,3-Dihydroxy-3-methylpentanoate:NADP+ oxidoreductase (23DHMPO), EC 1.1.1.86
   (R)-2,3-Dihydroxy-3-methylpentanoate + NADP+ ⇌ (R)-3-Hydroxy-3-methyl-2-oxopentanoate + H+ + NADPH  (cytosol)
   Genes: (F939_RS02855 or WP_005016389.1) or (F939_RS02855 or WP_005016389.1)
   MetaNetX MNXR83171

23. ketol-acid reductoisomerase (2-Acetolactate) (KARA2), EC 1.1.1.86
   (S)-2-Aceto-2-hydroxybutanoate + H+ + NADPH ⇌ (R)-2,3-Dihydroxy-3-methylpentanoate + NADP+  (cytosol)
   Genes: 981334.4.349.peg

24. Dihydroxy-acid dehydratase (2,3-dihydroxy-3-methylpentanoate) (DHAD2), EC 4.2.1.9
   (R)-2,3-Dihydroxy-3-methylpentanoate → 3-methyl-2-oxopentanoate + H2O  (cytosol)
   Genes: 981334.4.1438.peg
   MetaNetX MNXR79704

25. pyruvatethiamin diphosphate acetaldehydetransferase (ACLS_a), EC 2.2.1.6
   H+ + Pyruvate + Thiamine diphosphate → CO2 + Hydroxy ethyl Thiamin diphosphate  (cytosol)
   Genes: (F939_RS07660 or WP_005025308.1) or (F939_RS02845 and (ilvN [WP_005016393.1] or F939_RS02850)) or F939_RS04640 or DOM24_RS02315 [WP_005016394.1] or (WP_005025308.1 or F939_RS07660)
   MetaNetX MNXR73600

26. 2-Acetolactate pyruvate-lyase (carboxylating) (ACLS_b), EC 2.2.1.6
   (S)-2-Acetolactate + Thiamine diphosphate ⇌ Hydroxy ethyl Thiamin diphosphate + Pyruvate  (cytosol)
   Genes: 981334.4.350_7.peg or 981334.4.351_6.peg
   MetaNetX MNXR70454

27. acetolactate synthase (ACLS), EC 2.2.1.6
   H+ + 2 Pyruvate → (S)-2-Acetolactate + CO2  (cytosol)
   Genes: DOM24_RS02315 [WP_005016394.1]
   MetaNetX MNXR68259

28. (S)-2-Acetolactate isomerase (ALACI), EC 5.4.99.3, 1.1.1.86
   (S)-2-Acetolactate ⇌ 2-Oxo-3-hydroxyisovalerate  (cytosol)
   Genes: 981334.4.349.peg
   MetaNetX MNXR74397

29. ketol-acid reductoisomerase (2,3-dihydroxy-3-methylbutanoate) (KARA3), EC 1.1.1.86
   (R)-2,3-Dihydroxy-3-methylbutanoate + NADP+ ⇌ 2-Oxo-3-hydroxyisovalerate + H+ + NADPH  (cytosol)
   Genes: 981334.4.349.peg
   MetaNetX MNXR74267

30. ketol-acid reductoisomerase (2,3-dihydroxy-3-methylbutanoate) (KARA1), EC 1.1.1.86
   (R)-2,3-Dihydroxy-3-methylbutanoate + NADP+ ⇌ (S)-2-Acetolactate + H+ + NADPH  (cytosol)
   Genes: 981334.4.349.peg
   MetaNetX MNXR69294

31. Lipoamide synthase (LPAMS), EC 1.2.4.1
   S-Acetyldihydrolipoamide + Thiamine diphosphate → Hydroxy ethyl Thiamin diphosphate + lipoamide  (cytosol)
   Genes: F939_RS04640
   MetaNetX MNXR79609

32. 3-isopropylmalate dehydrogenase (EC 1.1.1.85) (IPMDr)
   3-Carboxy-2-hydroxy-4-methylpentanoate + NAD+ ⇌ 3-Carboxy-4-methyl-2-oxopentanoate + H+ + NADH  (cytosol)
   Genes: 981334.4.474.peg
   MetaNetX MNXR3132

33. 2-Oxo-4-methyl-3-carboxypentanoate decarboxylation (OMCDC), EC 1.1.1.85
   3-Carboxy-4-methyl-2-oxopentanoate + H+ → 4-methyl-2-oxopentanoate + CO2  (cytosol)
   MetaNetX MNXR3962

34. 3-isopropylmalate dehydratase (IPPMIa), EC 4.2.1.33
   3-Carboxy-2-hydroxy-4-methylpentanoate ⇌ 2-Isopropylmaleate + H2O  (cytosol)
   Genes: 981334.4.476_16.peg or 981334.4.477_15.peg
   MetaNetX MNXR3134

35. 2-isopropylmalate hydratase (IPPMIb), EC 4.2.1.33
   2-Isopropylmaleate + H2O ⇌ 3-Carboxy-3-hydroxy-4-methylpentanoate  (cytosol)
   Genes: 981334.4.476_16.peg or 981334.4.477_15.peg
   MetaNetX MNXR3133

36. 2-Methylacetyl-CoA thiolase (MACCOAT), EC 2.3.1.16
   2-methylacetoacetyl-CoA(4-) + CoA → Acetyl-CoA + Propanoyl-CoA  (cytosol)
   Genes: F939_RS01615 or F939_RS10800 or F939_RS13770 or F939_RS06105 or F939_RS14480
   MetaNetX MNXR342

37. (2R,3S)-2-methylmalyl-CoA hydro-lyase (2-methylfumaryl-CoA-forming) (MMCOAHL)
   L-erythro-3-Methylmalyl-CoA ⇌ H2O + H+ + Mesaconyl-CoA  (cytosol)
   Genes: F939_RS09665 or WP_005023477.1 or F939_RS01620 or WP_005023853.1 or WP_005025860.1 or F939_RS12765 or WP_005025907.1 or WP_005024862.1 or F939_RS02945

38. methylmalonate-semialdehyde dehydrogenase (malonic semialdehyde) (MMSAD3), EC 1.2.1.27
   CoA + 3-oxopropanoate + NAD+ → Acetyl-CoA + CO2 + NADH  (cytosol)
   Genes: F939_RS09790
   MetaNetX MNXR3607

39. 3-oxoacid CoA-transferase (Succinyl-CoA: acetoacetate) (OCOAT1), EC 2.8.3.5
   Acetoacetate + Succinyl-CoA → Acetoacetyl-CoA + Succinate  (cytosol)

Genes: F939_RS02855, WP_005016389.1, F939_RS09190, F939_RS08670, F939_RS09765, 981334.4.418.peg, 981334.4.350_7.peg, 981334.4.351_6.peg, DOM24_RS02315, F939_RS07660, WP_005025308.1, F939_RS02845, ilvN, F939_RS02850, F939_RS04640, F939_RS12470, F939_RS05810, F939_RS11440, F939_RS09460, F939_RS10015, F939_RS11890, F939_RS10040, F939_RS09995, F939_RS09775, F939_RS08395, WP_005025492.1, WP_005024866.1, F939_RS06215, WP_005024030.1, 981334.4.349.peg, 981334.4.1438.peg, WP_005026091.1, F939_RS10285, F939_RS09785, WP_005025914.1, F939_RS01620, F939_RS06100, WP_005023851.1, F939_RS04015, WP_005024829.1, 981334.4.379_18.peg, 981334.4.474.peg, 981334.4.476_16.peg, 981334.4.477_15.peg, F939_RS01615, F939_RS10800, F939_RS13770, F939_RS06105, F939_RS14480, F939_RS06200, F939_RS06210, F939_RS06205, F939_RS09665, WP_005023477.1, WP_005023853.1, WP_005025860.1, F939_RS12765, WP_005025907.1, WP_005024862.1, F939_RS02945, F939_RS09790